HOT1A3_RAST_annotation_nogap_model_SEED_model (wosnat/HOT1A3-model): Glycerophospholipid metabolism
Organism: an organism or community that the file does not name
14 reactions and 12 genes.
The model file names no subsystems; reactions are grouped by the subsystem or pathway that their identifiers have in BiGG, VMH, KEGG or MetaCyc, so a group may be only a fragment of its pathway.

- H2O + Glycerophosphocholine → H+ + Glycerol-3-phosphate + Choline in the cytosol_0. sn-Glycero-3-phosphocholine glycerophosphohydrolase (EC 3.1.4.2, 3.1.4.46), encoded by ACZ81_RS02170 or ACZ81_RS05940.
- FAD + H+ + Glycerol-3-phosphate ⇌ Glycerone-phosphate + FADH2 in the cytosol_0. sn-Glycerol-3-phosphate:(acceptor) 2-oxidoreductase (EC 1.1.5.3, 1.1.99.5), encoded by ACZ81_RS01025.
- NADP + Glycerol-3-phosphate ⇌ NADPH + H+ + Glycerone-phosphate in the cytosol_0. sn-Glycerol-3-phosphate:NADP+ 2-oxidoreductase (EC 1.1.1.94), encoded by ACZ81_RS02135.
- NAD + Glycerol-3-phosphate ⇌ NADH + H+ + Glycerone-phosphate in the cytosol_0. sn-Glycerol-3-phosphate:NAD+ 2-oxidoreductase (EC 1.1.1.8, 1.1.1.94), encoded by ACZ81_RS02135.
- Glycerone-phosphate + Acyl-CoA → CoA + Acylglycerone phosphate in the cytosol_0. Acyl-CoA:glycerone-phosphate O-acyltransferase (EC 2.3.1.42), encoded by ACZ81_RS05305.
- Sterol + Lecithin ⇌ 2-Lysolecithin + Steryl ester in the cytosol_0. Phosphatidylcholine:sterol O-acyltransferase (EC 2.3.1.43), encoded by ACZ81_RS06670.
- H2O + Glycerophosphoethanolamine → H+ + Glycerol-3-phosphate + Aminoethanol in the cytosol_0. sn-Glycero-3-phosphoethanolamine glycerophosphohydrolase (EC 3.1.4.2, 3.1.4.46), encoded by ACZ81_RS02170 or ACZ81_RS05940.
- Aminoethanol → NH3 + Acetaldehyde in the cytosol_0. ethanolamine ammonia lyase acetaldehyde forming (EC 4.3.1.7), encoded by ACZ81_RS09180.
- S-Adenosyl-L-methionine + N-Methylethanolamine phosphate ⇌ S-Adenosyl-homocysteine + H+ + Phosphodimethylethanolamine in the cytosol_0. S Adenosyl L methionine methylethanolamine phosphate N methyltransferase (EC 2.1.1.103), encoded by ACZ81_RS00510 or ACZ81_RS03125.
- S-Adenosyl-L-methionine + Phosphoethanolamine ⇌ S-Adenosyl-homocysteine + H+ + N-Methylethanolamine phosphate in the cytosol_0. S-Adenosyl-L-methionine:ethanolamine-phosphate N-methyltransferase (EC 2.1.1.103), encoded by ACZ81_RS03125 or ACZ81_RS00510.
- S-Adenosyl-L-methionine + Phosphodimethylethanolamine ⇌ S-Adenosyl-homocysteine + H+ + Phosphocholine in the cytosol_0. S Adenosyl L methionine phosphodimethylethanolamine N methyltransferase (EC 2.1.1.103), encoded by ACZ81_RS00510 or ACZ81_RS03125.
- H2O + Serine phosphoethanolamine ⇌ L-Serine + H+ + Phosphoethanolamine in the cytosol_0. Serine-phosphoethanolamine ethanolaminephosphohydrolase (EC 3.1.4.13), encoded by ACZ81_RS02950.
- L-Serine + CDPethanolamine ⇌ CMP + H+ + Serine phosphoethanolamine in the cytosol_0. CDPethanolamine:L-serine ethanolaminephosphotransferase (EC 2.7.8.4), encoded by ACZ81_RS12875.
- CTP + Phosphoethanolamine → PPi + CDPethanolamine in the cytosol_0. CTP:ethanolamine-phosphate cytidylyltransferase (EC 2.7.7.14), encoded by ACZ81_RS09325.

Genes: ACZ81_RS01025, ACZ81_RS00510, ACZ81_RS03125, ACZ81_RS09180, ACZ81_RS02135, ACZ81_RS02950, ACZ81_RS02170, ACZ81_RS05940, ACZ81_RS06670, ACZ81_RS09325, ACZ81_RS05305, ACZ81_RS12875